Purine metabolism in Prevotella melaninogenica ATCC 25845
Subsystem of Prevotella_melaninogenica_ATCC_25845_SEED_model (Waschina/gapseqEval), a genome-scale metabolic model of Prevotella melaninogenica ATCC 25845. It holds 51 reactions and 35 genes.
The model file names no subsystems; reactions are grouped by the subsystem or pathway that their identifiers have in BiGG, VMH, KEGG or MetaCyc, so a group may be only a fragment of its pathway.

1. ATP phosphohydrolase (protein-secreting), EC 3.6.1.15, 3.6.1.3, 3.6.1.5
   H2O + ATP -> ADP + Phosphate + H+  (cytosol_0)
   Genes: fig|553174.6.peg.975 or fig|553174.6.peg.1239

2. guanosine 3 5 bisdiphosphate 3 diphosphohydrolase, EC 3.1.7.2
   H2O + Guanosine 3',5'-bis(diphosphate) -> PPi + GDP  (cytosol_0)
   Genes: fig|553174.6.peg.1064

3. ATP:AMP phosphotransferase, EC 2.7.4.3
   ATP + AMP + H+ <-> 2 ADP  (cytosol_0)
   Genes: fig|553174.6.peg.382

4. 2 Deoxyguanosine 5 triphosphate oxydized thioredoxin 2 oxidoreductase, EC 1.17.4.2
   GTP + trdrd -> H2O + dGTP + trdox  (cytosol_0)
   Genes: fig|553174.6.peg.620

5. 5 phosphoribosylamine diphosphate phospho alpha D ribosyltransferase glutamate amidating, EC 2.4.2.14
   H2O + L-Glutamine + PRPP -> PPi + L-Glutamate + H+ + 5-Phosphoribosylamine  (cytosol_0)
   Genes: fig|553174.6.peg.863

6. 5-Phospho-D-ribosylamine:glycine ligase (ADP-forming), EC 6.3.4.13
   ATP + Glycine + 5-Phosphoribosylamine -> ADP + Phosphate + H+ + GAR  (cytosol_0)
   Genes: fig|553174.6.peg.1738

7. Adenosine 5'-monophosphate phosphohydrolase, EC 3.1.3.5
   H2O + AMP -> Phosphate + Adenosine  (cytosol_0)
   Genes: fig|553174.6.peg.582 or fig|553174.6.peg.394 or fig|553174.6.peg.395

8. Adenosine phosphate alpha D ribosyltransferase, EC 2.4.2.1
   Phosphate + Adenosine <-> Adenine + Ribose 1-phosphate  (cytosol_0)
   Genes: fig|553174.6.peg.1630 or fig|553174.6.peg.827

9. AMP diphosphate phospho D ribosyltransferase, EC 2.4.2.7, 2.4.2.8
   PRPP + Adenine -> PPi + AMP + H+  (cytosol_0)
   Genes: fig|553174.6.peg.43

10. Deoxyadenosine:orthophosphate ribosyltransferase, EC 2.4.2.1
   Phosphate + Deoxyadenosine <-> Adenine + deoxyribose-1-phosphate  (cytosol_0)
   Genes: fig|553174.6.peg.827 or fig|553174.6.peg.1630

11. Deoxyguanosine:orthophosphate ribosyltransferase, EC 2.4.2.1, 2.4.2.4
   Phosphate + Deoxyguanosine <-> Guanine + deoxyribose-1-phosphate  (cytosol_0)
   Genes: fig|553174.6.peg.827 or fig|553174.6.peg.1630

12. guanosine phosphate alpha D ribosyltransferase, EC 2.4.2.1, 2.4.2.15
   Phosphate + Guanosine <-> Guanine + Ribose 1-phosphate  (cytosol_0)
   Genes: fig|553174.6.peg.1630 or fig|553174.6.peg.827

13. GMP diphosphate 5 phospho alpha D ribosyltransferase, EC 2.4.2.22, 2.4.2.7, 2.4.2.8
   PRPP + Guanine -> PPi + H+ + GMP  (cytosol_0)
   Genes: fig|553174.6.peg.381

14. Guanosine 5'-monophosphate phosphohydrolase, EC 3.1.3.5
   H2O + GMP -> Phosphate + Guanosine  (cytosol_0)
   Genes: fig|553174.6.peg.395 or fig|553174.6.peg.582 or fig|553174.6.peg.394

15. ATP GMP phosphotransferase, EC 2.7.4.8
   ATP + H+ + GMP <-> ADP + GDP  (cytosol_0)
   Genes: fig|553174.6.peg.249 or fig|553174.6.peg.249

16. Guanine aminohydrolase, EC 3.5.4.3
   H2O + H+ + Guanine -> NH3 + XAN  (cytosol_0)
   Genes: fig|553174.6.peg.2097

17. XMP:pyrophosphate phosphoribosyltransferase, EC 2.4.2.22, 2.4.2.8
   PRPP + XAN -> PPi + H+ + XMP  (cytosol_0)
   Genes: fig|553174.6.peg.381 or fig|553174.6.peg.457

18. Xanthosine 5'-phosphate phosphohydrolase, EC 3.1.3.5
   H2O + XMP -> Phosphate + Xanthosine  (cytosol_0)
   Genes: fig|553174.6.peg.582 or fig|553174.6.peg.394 or fig|553174.6.peg.395

19. Xanthosine:orthophosphate ribosyltransferase, EC 2.4.2.-, 2.4.2.1
   Phosphate + Xanthosine <-> XAN + Ribose 1-phosphate  (cytosol_0)
   Genes: fig|553174.6.peg.1630 or fig|553174.6.peg.827

20. inosine phosphate alpha D ribosyltransferase, EC 2.4.2.1, 2.4.2.15
   Phosphate + Inosine <-> HYXN + Ribose 1-phosphate  (cytosol_0)
   Genes: fig|553174.6.peg.827 or fig|553174.6.peg.1630

21. IMP diphosphate phospho D ribosyltransferase, EC 2.4.2.8
   PRPP + HYXN -> PPi + H+ + IMP  (cytosol_0)
   Genes: fig|553174.6.peg.381

22. IMP:L-aspartate ligase (GDP-forming), EC 6.3.4.4
   GTP + L-Aspartate + IMP -> Phosphate + GDP + 2 H+ + Adenylosuccinate  (cytosol_0)
   Genes: fig|553174.6.peg.760

23. N6 1 2 dicarboxyethylAMP AMP lyase fumarate forming, EC 4.3.2.2
   Adenylosuccinate <-> AMP + Fumarate  (cytosol_0)
   Genes: fig|553174.6.peg.1143 or fig|553174.6.peg.1143

24. 1 5 Phosphoribosyl 5 amino 4 N succinocarboxamide imidazole AMP lyase, EC 4.3.2.2
   SAICAR <-> H+ + Fumarate + AICAR  (cytosol_0)
   Genes: fig|553174.6.peg.1143 or fig|553174.6.peg.1143

25. 10 Formyltetrahydrofolate 5 phosphoribosyl 5 amino 4 imidazolecarboxamide formyltransferase, EC 2.1.2.3
   10-Formyltetrahydrofolate + AICAR <-> Tetrahydrofolate + FAICAR  (cytosol_0)
   Genes: fig|553174.6.peg.412 and (fig|553174.6.peg.412 or fig|553174.6.peg.388)

26. IMP 1,2-hydrolase (decyclizing), EC 2.1.2.3, 3.5.4.10
   H2O + IMP <-> FAICAR  (cytosol_0)
   Genes: fig|553174.6.peg.412 and (fig|553174.6.peg.412 or fig|553174.6.peg.388)

27. Inosine 5'-monophosphate phosphohydrolase, EC 3.1.3.5, 3.1.3.99
   H2O + IMP -> Phosphate + Inosine  (cytosol_0)
   Genes: fig|553174.6.peg.395 or fig|553174.6.peg.394 or fig|553174.6.peg.582

28. IMP:NAD+ oxidoreductase, EC 1.1.1.205
   H2O + NAD + IMP <-> NADH + H+ + XMP  (cytosol_0)
   Genes: fig|553174.6.peg.1166

29. Deoxyinosine:orthophosphate ribosyltransferase, EC 2.4.2.1, 2.4.2.4
   Phosphate + Deoxyinosine <-> HYXN + deoxyribose-1-phosphate  (cytosol_0)
   Genes: fig|553174.6.peg.1630 or fig|553174.6.peg.827

30. ATP:adenosine 5'-phosphotransferase, EC 2.7.1.20, 2.7.1.74
   ATP + Adenosine <-> ADP + AMP + H+  (cytosol_0)
   Genes: fig|553174.6.peg.1016

31. 1 5 Phosphoribosyl 5 amino 4 carboxyimidazole L aspartate ligase ADP forming, EC 6.3.2.6
   ATP + L-Aspartate + 5'-Phosphoribosyl-4-carboxy-5-aminoimidazole -> ADP + Phosphate + H+ + SAICAR  (cytosol_0)
   Genes: fig|553174.6.peg.1702 or fig|553174.6.peg.1716

32. ADPribose ribophosphohydrolase, EC 3.6.1.-, 3.6.1.13, 3.6.1.21
   H2O + ADPribose -> AMP + 2 H+ + ribose-5-phosphate  (cytosol_0)
   Genes: fig|553174.6.peg.795

33. Ureidoglycine aminohydrolase, EC 3.5.3.-, 3.5.3.26
   H2O + Ureidoglycine <-> NH3 + Ureidoglycolate  (cytosol_0)
   Genes: fig|553174.6.peg.968

34. 2 Deoxyadenosine 5 diphosphate oxidized thioredoxin 2 oxidoreductase, EC 1.17.4.1
   ADP + trdrd -> H2O + dADP + trdox  (cytosol_0)
   Genes: fig|553174.6.peg.10 or fig|553174.6.peg.9

35. ATP dAMP phosphotransferase, EC 2.7.4.11, 2.7.4.3
   ATP + H+ + dAMP <-> ADP + dADP  (cytosol_0)
   Genes: fig|553174.6.peg.382

36. ATP GTP 3 diphosphotransferase, EC 2.7.6.5
   ATP + GTP <-> AMP + 2 H+ + Guanosine 5'-triphosphate,3'-diphosphate  (cytosol_0)
   Genes: fig|553174.6.peg.1732 or fig|553174.6.peg.1064

37. Urea amidohydrolase, EC 3.5.1.5
   H2O + 2 H+ + Urea -> CO2 + 2 NH3  (cytosol_0)
   Genes: fig|553174.6.peg.969

38. 2',3'-Cyclic AMP 3'-nucleotidohydrolase, EC 3.1.4.16
   H2O + 2',3'-Cyclic AMP -> H+ + 3'-AMP  (cytosol_0)
   Genes: fig|553174.6.peg.582

39. 2',3'-Cyclic GMP 3'-nucleotidohydrolase, EC 3.1.4.16
   H2O + 2',3'-Cyclic GMP -> H+ + Gp  (cytosol_0)
   Genes: fig|553174.6.peg.582

40. 5 Phosphoribosylformylglycinamide L glutamine amido ligase ADP forming, EC 6.3.5.3
   H2O + ATP + L-Glutamine + N-Formyl-GAR -> ADP + Phosphate + L-Glutamate + H+ + 5'-Phosphoribosylformylglycinamidine  (cytosol_0)
   Genes: fig|553174.6.peg.259 and fig|553174.6.peg.259 and unknown gene

41. 2 Formamido N1 5 phosphoribosylacetamidine cyclo ligase ADP forming, EC 6.3.3.1
   ATP + 5'-Phosphoribosylformylglycinamidine <-> ADP + Phosphate + H+ + AIR  (cytosol_0)
   Genes: fig|553174.6.peg.1716 or fig|553174.6.peg.1716

42. 2 Deoxyguanosine 5 diphosphate oxidized thioredoxin 2 oxidoreductase, EC 1.17.4.1
   GDP + trdrd -> H2O + dGDP + trdox  (cytosol_0)
   Genes: fig|553174.6.peg.10 or fig|553174.6.peg.9

43. ATP:(d)GMP phosphotransferase, EC 2.7.4.12, 2.7.4.8
   ATP + H+ + dGMP <-> ADP + dGDP  (cytosol_0)
   Genes: fig|553174.6.peg.249 or fig|553174.6.peg.249

44. 5-Hydroxyisourate amidohydrolase, EC 3.5.2.17
   H2O + 5-Hydroxyisourate -> H+ + 5-Hydroxy-2-oxo-4-ureido-2,5-dihydro-1H-imidazole-5-carboxylate  (cytosol_0)
   Genes: fig|553174.6.peg.987

45. rxn04457
   5-Hydroxy-2-oxo-4-ureido-2,5-dihydro-1H-imidazole-5-carboxylate -> CO2 + (R)-Allantoin  (cytosol_0)
   Genes: unknown gene

46. 2 Deoxyadenosine 5 triphosphate oxydized thioredoxin 2 oxidoreductase, EC 1.17.4.2
   ATP + trdrd -> H2O + dATP + trdox  (cytosol_0)
   Genes: fig|553174.6.peg.620

47. rxn03323, EC 3.5.3.-
   H2O + 2 H+ + 5-Ureido-4-imidazole carboxylate <-> CO2 + NH3 + 5-Amino-4-imidazole carboxylate  (cytosol_0)
   Genes: fig|553174.6.peg.968

48. 2'-Deoxyguanosine 5'-monophosphate phosphohydrolase, EC 3.1.3.5
   H2O + dGMP -> Phosphate + Deoxyguanosine  (cytosol_0)
   Genes: fig|553174.6.peg.395 or fig|553174.6.peg.394 or fig|553174.6.peg.582

49. ATP:deoxyguanosine 5'-phosphotransferase, EC 2.7.1.113
   ATP + Deoxyguanosine <-> ADP + H+ + dGMP  (cytosol_0)
   Genes: ((fig|553174.6.peg.1612 or fig|553174.6.peg.1613) and (fig|553174.6.peg.1612 or fig|553174.6.peg.1613)) or (fig|553174.6.peg.1613 or fig|553174.6.peg.1612)

50. ATP:deoxyadenosine 5'-phosphotransferase, EC 2.7.1.76
   ATP + Deoxyadenosine <-> ADP + H+ + dAMP  (cytosol_0)
   Genes: (fig|553174.6.peg.1612 or fig|553174.6.peg.1613) and (fig|553174.6.peg.1612 or fig|553174.6.peg.1613)

51. 2'-Deoxyadenosine 5'-monophosphate phosphohydrolase, EC 3.1.3.5
   H2O + dAMP -> Phosphate + Deoxyadenosine  (cytosol_0)
   Genes: fig|553174.6.peg.395 or fig|553174.6.peg.582 or fig|553174.6.peg.394